Phosphatidylethanolamine Biosynthesis PE(20:3(6,8,11)-OH(5)/18:0) (SMP0127394, PW129013)

Organism: Homo sapiens
Category: Metabolic

Summary
Phosphatidylethanolamines (PE) are a class of phospholipids that incorporate a phosphoric acid headgroup into a diacylglycerol backbone. They are the second most abundant phospholipid in eukaryotic cell membranes, and contrary to phosphatidylcholine, it is concentrated with phosphatidylserine in the cell membrane's inner leaflet. In Homo sapiens, there exist two phosphatidylethanolamine biosynthesis pathways. In the visualization, all enzymes that are dark green in colour are membrane-localized. The first pathway synthesizes phosphatidylethanolamine from ethanolamine via the Kennedy pathway. First, the cytosol-localized enzyme choline/ethanolamine kinase catalyzes the conversion of choline into phosphocholine. Second, choline-phosphate cytidylyltransferase, localized to the endoplasmic reticulum membrane, catalyzes the conversion of phosphocholine to CDP-choline. Last, choline/ethanolaminephosphotransferase catalyzes phosphatidylcholine biosynthesis from CDP-choline. It requires either magnesium or manganese ions as cofactors. Phosphatidylethanolamine is also synthesized from phosphatidylserine at the mitochondrial inner membrane by phosphatidylserine decarboxylase. Phosphatidylserine, itself, is synthesized using a base-exchange reaction with phosphatidylcholine. This reaction is catalyzed by phosphatidylserine synthase which is located in the endoplasmic reticulum membrane.

Reactions among these elements
1. Ethanolamine + Adenosine triphosphate => O-Phosphoethanolamine + Adenosine diphosphate + Hydrogen Ion; catalyst: Choline/ethanolamine kinase (CHKA)
2. Cytidine triphosphate + O-Phosphoethanolamine => Pyrophosphate + CDP-ethanolamine; catalyst: Ethanolamine-phosphate cytidylyltransferase (PCYT2)

Proteins
Choline/ethanolamine kinase (CHKB, Q9Y259); Ethanolamine-phosphate cytidylyltransferase (PCYT2, Q99447); PhosphatidylSerine SYnthase; Choline/EthanolaminePhosphoTransferase

Genes in the diagram
CHKA, PTDSS1, PISD, CEPT1

Metabolites
Adenosine diphosphate; Adenosine triphosphate; Carbon dioxide; CDP-ethanolamine; Choline; Cytidine monophosphate; Cytidine triphosphate; Ethanolamine; Hydrogen Ion; L-Serine; O-Phosphoethanolamine; Phosphatidylcholine; Pyrophosphate

References
PMID 22791820, PMID 10893425, PMID 19915674, PMID 1618328, PMID 16554811, PMID 15489334, PMID 9083101, PMID 14702039